nucleotide reactions in an organism or community that the file does not name
Subsystem of Y5 (cnapy-org/metabolic-pathway-maps), a genome-scale metabolic model of an organism or community that the file does not name. It holds 44 reactions.
The model file names no subsystems; reactions are grouped by the subsystem or pathway that their identifiers have in BiGG, VMH, KEGG or MetaCyc, so a group may be only a fragment of its pathway.

- GTP + 3 H2O → 2,5-diamino-4-hydroxy-6-(5-phosphoribosylamino)pyrimidine + diphosphate + formate + 2 H+ in the cytoplasm. GTP cyclohydrolase II, no gene assigned.
- 2,5-diamino-4-hydroxy-6-(5-phosphoribosylamino)pyrimidine + H+ + NADPH → 2,5-diamino-6-(5-phosphono)ribitylamino-4(3H)-pyrimidinone + NADP(+) in the cytoplasm. 2,5-diamino-6-ribosylamino-4(3H)-pyrimidinone 5'-phosphate reductase (NADPH), no gene assigned.
- 2,5-diamino-6-(5-phosphono)ribitylamino-4(3H)-pyrimidinone + H+ + H2O → 5-amino-6-(5-phosphoribitylamino)uracil + ammonium in the cytoplasm. 2,5-diamino-6-ribitylamino-4(3H)-pyrimidinone 5'-phosphate deaminase, no gene assigned.
- 5-amino-6-(5-phosphoribitylamino)uracil + H2O → 5-amino-6-(D-ribitylamino)uracil + phosphate in the cytoplasm. pyrimidine phosphatase, no gene assigned.
- 2-hydroxy-3-oxobutyl phosphate + 5-amino-6-(D-ribitylamino)uracil → 6,7-dimethyl-8-(1-D-ribityl)lumazine + 2 H2O + phosphate in the cytoplasm. riboflavin synthase, no gene assigned.
- 2 6,7-dimethyl-8-(1-D-ribityl)lumazine → 5-amino-6-(D-ribitylamino)uracil + riboflavin in the cytoplasm. riboflavin synthase, no gene assigned.
- (S)-dihydroorotate + H2O ⇌ H+ + N-carbamoyl-L-aspartate in the cytoplasm. dihydroorotase, no gene assigned.
- ATP + dAMP ⇌ ADP + dADP in the cytoplasm. deoxyadenylate kinase, no gene assigned.
- H+ + orotidine 5'-(dihydrogen phosphate) → CO2 + UMP in the cytoplasm. orotidine-5'-phosphate decarboxylase, no gene assigned.
- ATP + UMP → ADP + UDP in the cytoplasm. UMP kinase, no gene assigned.
- diphosphate + orotidine 5'-(dihydrogen phosphate) ⇌ orotate + PRPP in the cytoplasm. orotate phosphoribosyltransferase, no gene assigned.
- H2O + L-glutamine + PRPP → 5-phosphoribosylamine + diphosphate + L-glutamate in the cytoplasm. phosphoribosylpyrophosphate amidotransferase, no gene assigned.
- 5-phosphoribosylamine + ATP + L-glycine → 5-phospho-ribosyl-glycineamide + ADP + H+ + phosphate in the cytoplasm. phosphoribosylglycinamidine synthetase, no gene assigned.
- 10-formyl-THF + 5-phospho-ribosyl-glycineamide → 5'-phosphoribosyl-N-formylglycineamide + H+ + THF in the cytoplasm. glycinamide ribotide transformylase, no gene assigned.
- 5'-phosphoribosyl-N-formylglycineamide + ATP + H2O + L-glutamine → 5'-phosphoribosyl-N-formylglycineamidine + ADP + H+ + L-glutamate + phosphate in the cytoplasm. 5'-phosphoribosylformyl glycinamidine synthetase, no gene assigned.
- 5'-phosphoribosyl-N-formylglycineamidine + ATP → 5'-phosphoribosyl-5-aminoimidazole + ADP + 2 H+ + phosphate in the cytoplasm. phopshoribosylaminoimidazole synthetase, no gene assigned.
- 5'-phosphoribosyl-5-aminoimidazole + CO2 ⇌ H+ + phosphoribosyl-carboxy-aminoimidazole in the cytoplasm. phosphoribosylaminoimidazole-carboxylase, no gene assigned.
- ATP + L-aspartate + phosphoribosyl-carboxy-aminoimidazole → 5'-phosphoribosyl-4-(N-succinocarboxamide)-5-aminoimidazole + ADP + H+ + phosphate in the cytoplasm. phosphoribosyl amino imidazolesuccinocarbozamide synthetase, no gene assigned.
- 5'-phosphoribosyl-4-(N-succinocarboxamide)-5-aminoimidazole → AICAR + fumarate in the cytoplasm. adenylosuccinate lyase, no gene assigned.
- 10-formyl-THF + AICAR ⇌ phosphoribosyl-formamido-carboxamide + THF in the cytoplasm. phosphoribosylaminoimidazolecarboxamide formyltransferase, no gene assigned.
- phosphoribosyl-formamido-carboxamide ⇌ H2O + IMP in the cytoplasm. inosine monophosphate cyclohydrolase, no gene assigned.
- GTP + IMP + L-aspartate → adenylo-succinate + GDP + 2 H+ + phosphate in the cytoplasm. adenylosuccinate synthase, no gene assigned.
- adenylo-succinate ⇌ AMP + fumarate in the cytoplasm. adenylosuccinate lyase, no gene assigned.
- (S)-dihydroorotate + fumarate → orotate + succinate in the cytoplasm. Fumarate dependent DHORD, no gene assigned.
- H2O + IMP + NAD → H+ + NADH + xanthosine-5-phosphate in the cytoplasm. IMP dehydrogenase, no gene assigned.
- ATP + H2O + L-glutamine + xanthosine-5-phosphate → AMP + diphosphate + GMP + 2 H+ + L-glutamate in the cytoplasm. GMP synthase, no gene assigned.
- ATP + UDP → ADP + UTP in the cytoplasm. nucleoside-diphosphate kinase (ATP:UDP), no gene assigned.
- ammonium + ATP + UTP → ADP + CTP + 2 H+ + phosphate in the cytoplasm. CTP synthase (NH3), no gene assigned.
- CTP + H2O → CDP + H+ + phosphate in the cytoplasm. nucleoside triphosphatase, no gene assigned.
- CDP + H2O → CMP + H+ + phosphate in the cytoplasm. nucleoside diphosphatase, no gene assigned.
- UTP + TRX1 → dUTP + H2O + YLR043C disulphide in the cytoplasm. ribonucleoside-triphosphate reductase (UTP), no gene assigned.
- dUTP + H2O → diphosphate + dUMP + H+ in the cytoplasm. dUTP diphosphatase, no gene assigned.
- dCMP + H+ + H2O ⇌ ammonium + dUMP in the cytoplasm. dCMP deaminase, no gene assigned.
- H+ + NADPH + YLR043C disulphide → NADP(+) + TRX1 in the cytoplasm. thioredoxin reductase (NADPH), no gene assigned.
- GDP + TRX1 → dGDP + H2O + YLR043C disulphide in the cytoplasm. ribonucleotide reductase, no gene assigned.
- ATP + dGMP ⇌ ADP + dGDP in the cytoplasm. deoxyguanylate kinase (dGMP:ATP), no gene assigned.
- ADP + TRX1 → dADP + H2O + YLR043C disulphide in the cytoplasm. ribonucleotide reductase, no gene assigned.
- ATP + ribose-5-phosphate → AMP + H+ + PRPP in the cytoplasm. phosphoribosylpyrophosphate synthetase, no gene assigned.
- 2 ATP + bicarbonate + H2O + L-glutamine → 2 ADP + carbamoyl phosphate + 2 H+ + L-glutamate + phosphate in the cytoplasm. carbamoyl-phosphate synthase (glutamine-hydrolysing), no gene assigned.
- carbamoyl phosphate + L-aspartate → H+ + N-carbamoyl-L-aspartate + phosphate in the cytoplasm. aspartate carbamoyltransferase, no gene assigned.
- ATP + GDP → ADP + GTP in the cytoplasm. nucleoside diphosphate kinase, no gene assigned.
- (S)-dihydroorotate [cytoplasm] + ubiquinone-6 [mitochondrion] → orotate [cytoplasm] + ubiquinol-6 [mitochondrion]. dihydoorotic acid (ubiquinone-6), no gene assigned.
- AMP + ATP → 2 ADP in the cytoplasm. adenylate kinase, no gene assigned.
- D-ribulose 5-phosphate → 2-hydroxy-3-oxobutyl phosphate + formate + H+ in the cytoplasm. 3,4-dihydroxy-2-butanone-4-phosphate synthase, no gene assigned.